One subsystem of genome2 (anttonalberdi/metadeep), a genome-scale metabolic model of an organism or community that the file does not name: 5 reactions and 2 genes.
The model file names no subsystems; reactions are grouped by the subsystem or pathway that their identifiers have in BiGG, VMH, KEGG or MetaCyc, so a group may be only a fragment of its pathway.

1. methionine aminopeptidase
   an N-terminal-L-methionyl-L-alanyl-[protein] + H2O → an N-terminal L-alanyl-[protein] + L-methionine  (cytosol)
   Genes: (NODE_441_length_52199_cov_46.335341_5) or (NODE_338_length_61472_cov_45.197095_29)

2. methionine aminopeptidase
   an N-terminal-L-methionyl-glycyl-[protein] + H2O → an N-terminal glycyl-[protein] + L-methionine  (cytosol)
   Genes: (NODE_441_length_52199_cov_46.335341_5) or (NODE_338_length_61472_cov_45.197095_29)

3. methionine aminopeptidase
   an N-terminal-L-methionyl-L-seryl-[protein] + H2O → an N-terminal L-seryl-[protein] + L-methionine  (cytosol)
   Genes: (NODE_441_length_52199_cov_46.335341_5) or (NODE_338_length_61472_cov_45.197095_29)

4. methionine aminopeptidase
   an N-terminal-L-methionyl-L-threonyl-[protein] + H2O → an N-terminal L-threonyl-[protein] + L-methionine  (cytosol)
   Genes: (NODE_441_length_52199_cov_46.335341_5) or (NODE_338_length_61472_cov_45.197095_29)

5. methionine aminopeptidase
   an N-terminal-L-methionyl-L-valyl-[protein] + H2O → an N-terminal L-valyl-[protein] + L-methionine  (cytosol)
   Genes: (NODE_441_length_52199_cov_46.335341_5) or (NODE_338_length_61472_cov_45.197095_29)

Genes: NODE_441_length_52199_cov_46.335341_5, NODE_338_length_61472_cov_45.197095_29

Subsystem: Ac/N-end rule pathway